One subsystem of Path2Models BMID000000142488, a genome-scale metabolic model of Thioalkalivibrio nitratireducens (strain DSM 14787 / UNIQEM 213 / ALEN2): 2 reactions and 3 genes.
The model assigns no subsystems; reactions are grouped by the KEGG pathway of their KEGG reaction, so a group may be only a fragment of its pathway. Arrows are two-way because the pipeline did not curate directions.

1. L-tyrosine:2-oxoglutarate aminotransferase, EC 2.6.1.1, 2.6.1.5, 2.6.1.57, 2.6.1.9
   2-oxoglutarate + L-tyrosine zwitterion ⇌ 3-(4-hydroxyphenyl)pyruvate + L-glutamate  (intracellular)
   Genes: TVNIR_1611 or TVNIR_1810 or TVNIR_2625

2. L-Tyrosine:oxygen oxidoreductase (deaminating), EC 1.4.3.2
   H(+) + H2O + dioxygen + L-tyrosine zwitterion ⇌ H(+) + NH4(+) + 3-(4-hydroxyphenyl)pyruvate + hydrogen peroxide  (intracellular)
   Genes: TVNIR_1611 or TVNIR_1810 or TVNIR_2625

Genes: TVNIR_1611, TVNIR_1810, TVNIR_2625

Subsystem: Isoquinoline alkaloid biosynthesis